One subsystem of Lactobacillus plantarum WCFS1 (ModelSEED/ProjectNotebooks), a genome-scale metabolic model of Lactiplantibacillus plantarum WCFS1: 8 reactions and 5 genes.
The model file names no subsystems; reactions are grouped by the subsystem or pathway that their identifiers have in BiGG, VMH, KEGG or MetaCyc, so a group may be only a fragment of its pathway.

reaction | equation | compartment | EC | gene rule | PMID
5-methyltetrahydrofolate:NADP+ oxidoreductase | NADP + 5-Methyltetrahydrofolate ⇌ NADPH + 5-10-Methylenetetrahydrofolate + H+ | cytosol | 1.5.1.20 | peg_1138 | -
5,10-methylenetetrahydrofolate:NADP+ oxidoreductase | NADP + 5-10-Methylenetetrahydrofolate ⇌ NADPH + 5-10-Methenyltetrahydrofolate | cytosol | 1.5.1.5 | peg_1326 | -
5,10-Methenyltetrahydrofolate 5-hydrolase(decyclizing) | H2O + 5-10-Methenyltetrahydrofolate ⇌ 10-Formyltetrahydrofolate + H+ | cytosol | 3.5.4.9 | peg_1326 or peg_1479 | -
Formate:tetrahydrofolate ligase (ADP-forming) | Formate + Tetrahydrofolate + ATP ⇌ Phosphate + 10-Formyltetrahydrofolate + ADP | cytosol | 6.3.4.3 | peg_1479 | -
5-methyltetrahydrofolate:NAD+ oxidoreductase | NAD + 5-Methyltetrahydrofolate ⇌ 5-10-Methylenetetrahydrofolate + NADH + H+ | cytosol | 1.5.1.20 | peg_1138 | -
5-Formyltetrahydrofolate cyclo-ligase (ADP-forming) | ATP + 5-Formyltetrahydrofolate → Phosphate + ADP + 5-10-Methenyltetrahydrofolate | cytosol | 6.3.3.2 | peg_1301 | -
5,6,7,8-Tetrahydrofolate:NADP+ oxidoreductase | Tetrahydrofolate + NADP ⇌ Dihydrofolate + NADPH + H+ | cytosol | 1.5.1.3 | peg_1550 | -
Dihydrofolate:NADP+ oxidoreductase | NADP + Dihydrofolate ⇌ Folate + NADPH + H+ | cytosol | 1.5.1.3 | peg_1550 | -

Genes: peg_1138, peg_1326, peg_1301, peg_1550, peg_1479

Subsystem: One carbon pool by folate